One subsystem of AGORA2 Acinetobacter baumannii AB 908 13, a genome-scale metabolic model of Acinetobacter baumannii AB 908 13, version 2.01: 4 reactions and 8 genes.

- Malonate + H+ -> Acetate + CO2 in the cytosol. Malonate decarboxylase (EC 4.1.1.89), encoded by B763_RS0105215 and unknown genes and B763_RS0105235 and B763_RS0105225 and B763_RS0105230 and unknown gene. MetaNetX MNXR8903.
- NADP+ + Protein dithiol <-> H+ + NADPH + Protein disulfide in the cytosol. NADPH protein-disulfide oxidoreductase, encoded by B763_RS0117405. MetaNetX MNXR7442.
- Ubiquinone-8 + Tricarballylate -> cis-Aconitate + Ubiquinol-8 in the cytosol. Tricarballylate oxidase, encoded by B763_RS0114825 and B763_RS0114830. MetaNetX MNXR80843.
- H2O + Peptide-L-methionine + Oxidized thioredoxin <-> Peptide-L-methionine (R)-S-oxide + Reduced thioredoxin in the cytosol. Peptide-methionine thioredoxin-disulfide S-oxidoreductase, encoded by B763_RS0109340. MetaNetX MNXR85179.

Genes: B763_RS0105215, B763_RS0105235, B763_RS0105225, B763_RS0105230, B763_RS0117405, B763_RS0114825, B763_RS0114830, B763_RS0109340

Subsystem: Others